3-hydroxypropanoate/4-hydroxybutanate cycle in an organism or community that the file does not name
Subsystem of CFT073 (PaulineGHG/aucomana), a genome-scale metabolic model of an organism or community that the file does not name. It holds 8 reactions and 17 genes.

- 2 acetyl-CoA <-> coenzyme A + acetoacetyl-CoA in the cytosol. Probable acetyl-CoA acetyltransferase, encoded by (c4792) or (c2767) or (c2887) or (c3441).
- (S)-3-hydroxybutanoyl-CoA + NAD+ <-> acetoacetyl-CoA + NADH + H+ in the cytosol. (S)-3-Hydroxybutanoyl-CoA:NAD+ oxidoreductase, encoded by (c2886) or (c4793) or (c2467).
- (R)-methylmalonyl-CoA <-> succinyl-CoA in the cytosol. (R)-2-Methyl-3-oxopropanoyl-CoA CoA-carbonylmutase, encoded by c3498.
- (S)-3-hydroxybutanoyl-CoA <-> H2O + crotonyl-CoA in the cytosol. (S)-3-hydroxybutanoyl-CoA dehydrogenase, encoded by (c5023) or (c2886).
- 3-oxopropanoate + NADPH + H+ -> 3-hydroxypropanoate + NADP+ in the cytosol. 3-hydroxypropionate dehydrogenase (NADP+), encoded by c1145.
- hydrogencarbonate + H+ <-> CO2 + H2O in the cytosol. Carbonic acid hydro-lyase, encoded by (c0044) or (c0155) or (c1664).
- a [biotin carboxyl-carrier-protein dimer]-N6-biotinyl-L-lysine + hydrogencarbonate + ATP -> phosphate + a [carboxyl-carrier protein dimer]-N6-carboxybiotinyl-L-lysine + ADP + H+ in the cytosol. Biotin carboxylase, encoded by c4012.
- acetyl-CoA + a [carboxyl-carrier protein dimer]-N6-carboxybiotinyl-L-lysine -> malonyl-CoA + a [biotin carboxyl-carrier-protein dimer]-N6-biotinyl-L-lysine in the cytosol. Acetyl-coenzyme A carboxylase carboxyl transferase subunit beta, encoded by (c2861) or (c2864) or (c0223) or (c4012).